AGORA2 Eubacterium rectale ERR1203958: Vitamin B12 metabolism
Organism: Eubacterium rectale ERR1203958
26 reactions and 14 genes.

1. Cobinamide adenyltransferase (CBIAT), EC 2.5.1.17
   ATP + Cobinamide + H+ <=> Adenosyl cobinamide + triphosphate(5-)  (cytosol)
   Genes: ERR1203958.contigs.RAST.CDS.1379

2. Adenosyl cobinamide kinase (ADOCBIK), EC 2.7.1.156
   Adenosyl cobinamide + ATP => Adenosyl cobinamide phosphate + ADP + H+  (cytosol)
   Genes: ERR1203958.contigs.RAST.CDS.2862

3. Adenosyl cobinamide phosphate guanyltransferase (ACBIPGT), EC 2.7.1.156
   Adenosyl cobinamide phosphate + GTP + H+ => Adenosine-GDP-cobinamide + Diphosphate  (cytosol)
   Genes: ERR1203958.contigs.RAST.CDS.2862

4. Adenosylcobalamin 5-phosphate synthase (ADOCBLS), EC 3.1.3.73
   Adenosine-GDP-cobinamide + N1-(alpha-D-ribosyl)-5,6-dimethylbenzimidazole => Adenosylcobalamin + GMP + H+  (cytosol)
   Genes: ERR1203958.contigs.RAST.CDS.2861

5. Adenosyl cobinamide kinase (GTP) (ADOCBIK2), EC 2.7.1.156
   Adenosyl cobinamide + GTP => Adenosyl cobinamide phosphate + GDP + H+  (cytosol)
   Genes: ERR1203958.contigs.RAST.CDS.2862

6. precorrin-8X methylmutase (CPC8MM), EC 5.4.1.2
   cobalt-precorrin 8 <=> Cobyrinate  (cytosol)
   Genes: ERR1203958.contigs.RAST.CDS.2856

7. Oxygen Independent coproporphyrinogen-III oxidase (CPPPGO2), EC 1.3.99.22
   2 S-Adenosyl-L-methionine + Coproporphyrinogen III => 2 CO2 + 2 5-Deoxyadenosine + 2 L-methionine + Protoporphyrinogen IX  (cytosol)

8. protoporphyrinogen oxidase (anaerobic) (PPPGO3), EC 1.3.3.4
   3 Fumarate + Protoporphyrinogen IX => Protoporphyrin + 3 Succinate  (cytosol)

9. cob(I)yrinic acid a,c-diamide adenosyltransferase (CYRDAAT), EC 2.5.1.17
   ATP + Cob(I)yrinate a,c diamide + H+ => Adenosyl cobyrinate diamide + triphosphate(5-)  (cytosol)
   Genes: ERR1203958.contigs.RAST.CDS.1379

10. adenosylcobyric acid synthase (glutamine-hydrolysing) (ADCYRS), EC 6.3.5.10
   Adenosyl cobyrinate diamide + 4 ATP + 4 L-glutamine + 4 H2O => adenosyl-cobyric acid + 4 ADP + 4 L-glutamate + 4 H+ + 4 phosphate  (cytosol)
   Genes: ERR1203958.contigs.RAST.CDS.2864

11. adenosylcobinamide-phosphate synthase (ADCPS1), EC 6.3.1.10
   adenosyl-cobyric acid + 1-Aminopropan-2-ol + ATP => Adenosyl cobinamide + ADP + H+ + phosphate  (cytosol)
   Genes: ERR1203958.contigs.RAST.CDS.2858

12. adenosylcobinamide-phosphate synthase (ADCPS2), EC 6.3.1.10
   adenosyl-cobyric acid + D-1-Aminopropan-2-ol O-phosphate + ATP => Adenosyl cobinamide phosphate + ADP + H+ + phosphate  (cytosol)
   Genes: ERR1203958.contigs.RAST.CDS.2858

13. precorrin-3B C17-methyltransferase (PC17M), EC 2.1.1.131
   S-Adenosyl-L-methionine + Precorrin 3B => S-Adenosyl-L-homocysteine + 3 H+ + Precorrin 4  (cytosol)
   Genes: ERR1203958.contigs.RAST.CDS.2852

14. S adenosyl L methionine precorrin 1 C methyltransferase (P1CM)
   S-Adenosyl-L-methionine + Precorrin 1 <=> S-Adenosyl-L-homocysteine + dihydrosirohydrochlorin  (cytosol)
   Genes: ERR1203958.contigs.RAST.CDS.1065

15. S adenosyl L methionine uroporphyrinogen III C methyltransferase (UPP3MT3)
   S-Adenosyl-L-methionine + Uroporphyrinogen III <=> S-Adenosyl-L-homocysteine + H+ + Precorrin 1  (cytosol)
   Genes: ERR1203958.contigs.RAST.CDS.1065

16. precorrin-2 C20-methyltransferase (PC20M), EC 2.1.1.130
   S-Adenosyl-L-methionine + dihydrosirohydrochlorin => S-Adenosyl-L-homocysteine + H+ + Precorrin 3 A  (cytosol)
   Genes: ERR1203958.contigs.RAST.CDS.2264

17. sirohydrochlorin dehydrogenase (NAD) (SHCHD2), EC 1.3.1.76, 2.1.1.107
   dihydrosirohydrochlorin + NAD+ => H+ + NADH + sirohydrochlorin  (cytosol)

18. sirohydrochlorin cobaltochelatase, irreversible (SHCHCC2), EC 4.99.1.3
   Co2+ + sirohydrochlorin => cobalt-precorrin 2 + H+  (cytosol)
   Genes: ERR1203958.contigs.RAST.CDS.2868 or ERR1203958.contigs.RAST.CDS.2869

19. precorrin-2 C20-methyltransferase (CPC2MT), EC 2.1.1.130
   S-Adenosyl-L-methionine + cobalt-precorrin 2 => S-Adenosyl-L-homocysteine + cobalt-precorrin 3 + H+  (cytosol)
   Genes: ERR1203958.contigs.RAST.CDS.2264

20. precorrin-3B C17-methyltransferase (CPC3MT), EC 2.1.1.131
   S-Adenosyl-L-methionine + cobalt-precorrin 3 => S-Adenosyl-L-homocysteine + cobalt-precorrin 4  (cytosol)
   Genes: ERR1203958.contigs.RAST.CDS.2852

21. precorrin-4 C11-methyltransferase (CPC4MT), EC 2.1.1.133
   S-Adenosyl-L-methionine + cobalt-precorrin 4 => S-Adenosyl-L-homocysteine + cobalt-precorrin 5 + H+  (cytosol)
   Genes: ERR1203958.contigs.RAST.CDS.2854

22. sirohydrochlorin ferrochelatase (SHCHF), EC 2.1.1.107, 1.3.1.76, 4.99.1.4
   Fe2+ + sirohydrochlorin => 3 H+ + Siroheme  (cytosol)
   Genes: ERR1203958.contigs.RAST.CDS.2869

23. precorrin-4 C11-methyltransferase (PC11M), EC 2.1.1.133
   S-Adenosyl-L-methionine + Precorrin 4 => S-Adenosyl-L-homocysteine + H+ + Precorrin 5  (cytosol)
   Genes: ERR1203958.contigs.RAST.CDS.2854

24. precorrin-8X methylmutase (PC8XM), EC 5.4.1.2
   H+ + Precorrin 8 => Hydrogenobyrinate  (cytosol)
   Genes: ERR1203958.contigs.RAST.CDS.2856

25. alpha-ribazole 5-phosphate phosphatase (RZ5PP), EC 3.1.3.-
   N1-(5-Phospho-alpha-D-ribosyl)-5,6-dimethylbenzimidazole + H2O => phosphate + N1-(alpha-D-ribosyl)-5,6-dimethylbenzimidazole  (cytosol)
   Genes: ERR1203958.contigs.RAST.CDS.2859

26. threonine-phosphate decarboxylase (THRPD), EC 4.1.1.81
   H+ + L-Threonine O-3-phosphate => D-1-Aminopropan-2-ol O-phosphate + CO2  (cytosol)
   Genes: ERR1203958.contigs.RAST.CDS.2857